thiamine salvage IV (yeast) in Blautia obeum ATCC 29174
Subsystem of Generated by homology with MetaCyc database (JunGeng/Microbiota-D3), a genome-scale metabolic model of Blautia obeum ATCC 29174. It holds 5 reactions and 3 genes.

1. hydroxyethylthiazole kinase, EC 2.7.1.50
   ATP + 5-(2-hydroxyethyl)-4-methylthiazole -> ADP + H+ + 4-methyl-5-(2-phosphooxyethyl)thiazole  (system)
   Genes: thiM [WP_005427964.1]

2. TMP diphosphorylase;thiamine-phosphate diphosphorylase;thiamine monophosphate pyrophosphorylase;thiamine phosphate synthase, EC 2.5.1.3
   4-amino-2-methyl-5-(diphosphooxymethyl)pyrimidine + H+ + 4-methyl-5-(2-phosphooxyethyl)thiazole -> diphosphate + thiamine phosphate  (system)
   Genes: thiE [WP_005427966.1]

3. thiamine pyrophosphokinase, EC 2.7.6.2
   ATP + thiamine -> AMP + H+ + thiamine diphosphate  (system)
   Genes: NQ503_RS14055 [WP_005427936.1]

4. HMP kinase;4-amino-2-methyl-5-hydroxymethylpyrimidine kinase;hydroxymethylpyrimidine (HMP) kinase, EC 2.7.1.49
   ATP + 4-amino-2-methyl-5-pyrimidinemethanol -> ADP + 4-amino-2-methyl-5-(phosphooxymethyl)pyrimidine + H+  (system)
   Genes: thiE [WP_005427966.1]

5. 4-amino-2-methyl-5-phosphomethylpyrimidine kinase;HMP-P kinase;4-amino-2-methyl-5-hydroxymethylpyrimidine phosphate kinase;hydroxymethylpyrimidine phosphate (HMP-P) kinase, EC 2.7.4.7
   4-amino-2-methyl-5-(phosphooxymethyl)pyrimidine + ATP -> ADP + 4-amino-2-methyl-5-(diphosphooxymethyl)pyrimidine  (system)
   Genes: thiE [WP_005427966.1]

Genes: thiE, thiM, NQ503_RS14055